# Lysine biosynthesis - Methanosarcina thermophila CHTI-55
KEGG pathway mthe00300
Organism: Methanosarcina thermophila CHTI-55 (Prokaryotes > Archaea > Methanobacteriota > Methanosarcina)
Genes are placed on KEGG's reference pathway by orthology. The organism may not use every step.
Class: Metabolism > Amino acid metabolism

## Lysine biosynthesis, DAP aminotransferase pathway, aspartate => lysine (module M00527, partly present)
1. L-Aspartate => 4-Phospho-L-aspartate. ATP + L-Aspartate <=> ADP + 4-Phospho-L-aspartate (R00480, EC 2.7.2.4). Catalysed by aspartate kinase: MSTHC_1371.
2. 4-Phospho-L-aspartate => L-Aspartate 4-semialdehyde. L-Aspartate 4-semialdehyde + Orthophosphate + NADP+ <=> 4-Phospho-L-aspartate + NADPH + H+ (R02291, EC 1.2.1.11). Catalysed by aspartate-semialdehyde dehydrogenase: MSTHC_1133.
3. L-Aspartate 4-semialdehyde => (2S,4S)-4-Hydroxy-2,3,4,5-tetrahydrodipicolinate. L-Aspartate 4-semialdehyde + Pyruvate <=> (2S,4S)-4-Hydroxy-2,3,4,5-tetrahydrodipicolinate + H2O (R10147, EC 4.3.3.7). Catalysed by 4-hydroxy-tetrahydrodipicolinate synthase: MSTHC_1619.
4. (2S,4S)-4-Hydroxy-2,3,4,5-tetrahydrodipicolinate => 2,3,4,5-Tetrahydrodipicolinate. 2,3,4,5-Tetrahydrodipicolinate + NAD+ + H2O <=> (2S,4S)-4-Hydroxy-2,3,4,5-tetrahydrodipicolinate + NADH + H+ (R04198, EC 1.17.1.8). Catalysed by 4-hydroxy-tetrahydrodipicolinate reductase: MSTHC_1620. Alternatively: 2,3,4,5-Tetrahydrodipicolinate + NADP+ + H2O <=> (2S,4S)-4-Hydroxy-2,3,4,5-tetrahydrodipicolinate + NADPH + H+ (R04199, EC 1.17.1.8). Catalysed by 4-hydroxy-tetrahydrodipicolinate reductase: MSTHC_1620.
5. 2,3,4,5-Tetrahydrodipicolinate <=> LL-2,6-Diaminoheptanedioate. LL-2,6-Diaminoheptanedioate + 2-Oxoglutarate <=> 2,3,4,5-Tetrahydrodipicolinate + L-Glutamate + H2O (R07613, EC 2.6.1.83). Catalysed by LL-diaminopimelate aminotransferase: MSTHC_0158.
6. LL-2,6-Diaminoheptanedioate <=> meso-2,6-Diaminoheptanedioate. Reaction R02735. No gene is listed for this step.
7. meso-2,6-Diaminoheptanedioate => L-Lysine. meso-2,6-Diaminoheptanedioate <=> L-Lysine + CO2 (R00451, EC 4.1.1.20). Catalysed by diaminopimelate decarboxylase: MSTHC_1895.

## Further reactions
2-Oxoglutarate + Acetyl-CoA => (R)-2-Hydroxybutane-1,2,4-tricarboxylate. Acetyl-CoA + H2O + 2-Oxoglutarate <=> (R)-2-Hydroxybutane-1,2,4-tricarboxylate + CoA (R00271, EC 2.3.3.14). Catalysed by methanogen homocitrate synthase: MSTHC_0289.
(R)-2-Hydroxybutane-1,2,4-tricarboxylate <=> (Z)-But-1-ene-1,2,4-tricarboxylate. (R)-2-Hydroxybutane-1,2,4-tricarboxylate <=> (Z)-But-1-ene-1,2,4-tricarboxylate + H2O (R03444, EC 4.2.1.114). Catalysed by methanogen homoaconitase large subunit: MSTHC_0762; methanogen homoaconitase small subunit: MSTHC_0906.
(Z)-But-1-ene-1,2,4-tricarboxylate <=> Homoisocitrate. Homoisocitrate <=> (Z)-But-1-ene-1,2,4-tricarboxylate + H2O (R04371, EC 4.2.1.114). Catalysed by methanogen homoaconitase large subunit: MSTHC_0762; methanogen homoaconitase small subunit: MSTHC_0906.
Homoisocitrate <=> 2-Oxoadipate. Homoisocitrate + NAD+ <=> 2-Oxoadipate + CO2 + NADH + H+ (R01934, EC 1.1.1.87). Catalysed by methanogen homoisocitrate dehydrogenase: MSTHC_0902.
N-Succinyl-2-L-amino-6-oxoheptanedioate <=> N-Succinyl-LL-2,6-diaminoheptanedioate. N-Succinyl-LL-2,6-diaminoheptanedioate + 2-Oxoglutarate <=> N-Succinyl-2-L-amino-6-oxoheptanedioate + L-Glutamate (R04475, EC 2.6.1.17). Catalysed by acetylornithine/N-succinyldiaminopimelate aminotransferase: MSTHC_1380.
L-Lysine <=> (2R,3R)-3-Methylornithine (R10010, EC 5.4.99.58). Catalysed by methylornithine synthase: MSTHC_1350.
(2R,3R)-3-Methylornithine + L-Lysine => (2R,3R)-3-Methylornithinyl-N6-lysine. L-Lysine + (2R,3R)-3-Methylornithine + ATP <=> (2R,3R)-3-Methylornithinyl-N6-lysine + Products of ATP breakdown (R10011, EC 6.3.2.59). Catalysed by 3-methylornithine--L-lysine ligase: MSTHC_1351.
(2R,3R)-3-Methylornithinyl-N6-lysine => (2R,3R)-3-Methylglutamyl-5-semialdehyde-N6-lysine. (2R,3R)-3-Methylornithinyl-N6-lysine + NAD+ + H2O <=> (2R,3R)-3-Methylglutamyl-5-semialdehyde-N6-lysine + Ammonia + NADH + H+ (R10012, EC 1.4.1.-). Catalysed by 3-methylornithyl-N6-L-lysine dehydrogenase: MSTHC_1352.
L-Homoserine <=> L-Aspartate 4-semialdehyde. L-Homoserine + NAD+ <=> L-Aspartate 4-semialdehyde + NADH + H+ (R01773, EC 1.1.1.3). Catalysed by homoserine dehydrogenase: MSTHC_2355.
L-Homoserine <=> L-Aspartate 4-semialdehyde. L-Homoserine + NADP+ <=> L-Aspartate 4-semialdehyde + NADPH + H+ (R01775, EC 1.1.1.3). Catalysed by homoserine dehydrogenase: MSTHC_2355.

## Compounds on the reference map, across all species
Acetyl-CoA; 2-Oxoglutarate; L-Lysine; L-Aspartate; L-Homoserine; 2-Oxoadipate; L-Aspartate 4-semialdehyde; N6-(L-1,3-Dicarboxypropyl)-L-lysine; LL-2,6-Diaminoheptanedioate; meso-2,6-Diaminoheptanedioate; L-2-Aminoadipate; (R)-2-Hydroxybutane-1,2,4-tricarboxylate; 4-Phospho-L-aspartate; L-2-Amino-6-oxoheptanedioate; 2,3,4,5-Tetrahydrodipicolinate; (Z)-But-1-ene-1,2,4-tricarboxylate; L-2-Aminoadipate 6-semialdehyde; N6-Acetyl-LL-2,6-diaminoheptanedioate; N-Succinyl-LL-2,6-diaminoheptanedioate; N-Succinyl-2-L-amino-6-oxoheptanedioate; UDP-N-acetylmuramoyl-L-alanyl-gamma-D-glutamyl-meso-2,6-diaminopimelate; UDP-N-acetylmuramoyl-L-alanyl-D-glutamyl-6-carboxy-L-lysyl-D-alanyl-D-alanine; alpha-Aminoadipoyl-S-acyl enzyme; N-Acetyl-L-2-amino-6-oxopimelate; L-2-Aminoadipate adenylate; Homoisocitrate; L-Pyrrolysine; LysW-gamma-L-alpha-aminoadipate; LysW-gamma-L-alpha-aminoadipyl 6-phosphate; LysW-gamma-L-alpha-aminoadipate 6-semialdehyde; LysW-gamma-L-lysine; (2S,4S)-4-Hydroxy-2,3,4,5-tetrahydrodipicolinate; (2R,3R)-3-Methylornithine; (2R,3R)-3-Methylornithinyl-N6-lysine; (2R,3R)-3-Methylglutamyl-5-semialdehyde-N6-lysine

## Modules complete in this genome
2-Oxocarboxylic acid chain extension, 2-oxoglutarate => 2-oxoadipate => 2-oxopimelate => 2-oxosuberate (M00608)

## Related pathways
Glycolysis / Gluconeogenesis; Citrate cycle (TCA cycle); Alanine, aspartate and glutamate metabolism; Glycine, serine and threonine metabolism; Lysine degradation; Pyruvate metabolism
